Path2Models BMID000000141437: Biosynthesis of unsaturated fatty acids
Organism: Arcobacter butzleri ED-1
5 reactions and 4 genes.
The model assigns no subsystems; reactions are grouped by the KEGG pathway of their KEGG reaction, so a group may be only a fragment of its pathway. Arrows are two-way because the pipeline did not curate directions.

- H(+) + NADH(2-) + (2E)-Octadecenoyl-[acp] ⇌ Octadecanoyl-[acyl-carrier protein] + NAD(+) in the intracellular. R07765 (EC 1.3.1.93), encoded by ABED_1930. KEGG R07765.
- H2O + (2E)-Octadecenoyl-[acp] ⇌ 3-Hydroxyoctadecanoyl-[acp] in the intracellular. R07764 (EC 4.2.1.134), encoded by ABED_2026. KEGG R07764.
- H(+) + 3-Oxostearoyl-[acp] + NADPH ⇌ 3-Hydroxyoctadecanoyl-[acp] + NADP(+) in the intracellular. R07763 (EC 1.1.1.100), encoded by ABED_1865. KEGG R07763.
- H(+) + 3-oxooctadecanoyl-CoA(4-) + NADPH ⇌ 3-hydroxyoctadecanoyl-CoA(4-) + NADP(+) in the intracellular. R07759 (EC 1.1.1.-, 1.1.1.211, 1.1.1.330), encoded by ABED_1865. KEGG R07759.
- CO(2) + 3-Oxostearoyl-[acp] + holo-[acyl-carrier protein] ⇌ carboxyacetyl-[acyl-carrier protein] + palmitoyl-[acyl-carrier protein] in the intracellular. R07762 (EC 2.3.1.179, 2.3.1.199, 2.3.1.41), encoded by ABED_1863. KEGG R07762.

Genes: ABED_1930, ABED_2026, ABED_1863, ABED_1865